One subsystem of AGORA2 Bacillus cereus SJ1, a genome-scale metabolic model of Bacillus cereus SJ1, version 2.01: 8 reactions and 9 genes.

reaction | equation | compartment | EC | gene rule | PMID
5-aminosalicylic acid acetylation | 5-Aminosalicylic Acid (Mesalamine) + Acetyl-CoA => N-Acetyl-5-Aminosalicylic Acid + CoA | cytosol | - | 699184.4.393_48.peg | -
Glycerone Phosphate Phosphohydrolase (Fostamatinib) | O2 [extracellular space] + R788 (Fostamatinib) [extracellular space] => CO2 [extracellular space] + H+ [cytosol] + phosphate [cytosol] + R406 [extracellular space] | several | - | 699184.4.2900.peg or 699184.4.3732.peg | -
Chloramphenicol Microbiota nitroreduction | Chloramphenicol + H+ + NADPH <=> H2O + NADP+ + Nitrosochloramphenicol | cytosol | - | 699184.4.2147.peg or 699184.4.3361.peg or 699184.4.492.peg | -
Clonazepam Microbiota nitroreduction | Clonazepam + 3 H+ + 3 NADPH <=> 7-Aminoclonazepam + 2 H2O + 3 NADP+ | cytosol | - | 699184.4.2147.peg or 699184.4.3361.peg or 699184.4.492.peg | -
Cytidine Deaminase (Gemcitabine) | Gemcitabine + H2O + H+ => 2,2-Difluorodeoxyuridine + Ammonium | cytosol | - | 699184.4.1052.peg or 699184.4.3217.peg | -
Cytosine Deaminase (5-Fluorocytosine) | 5-Fluorocytosine + H2O + H+ => 5-Fluorouracil + Ammonium | cytosol | - | 699184.4.1610.peg | -
5-aminosalicylic acid acetylation | Acetyl-CoA + Isoniazid <=> N-Acetylisoniazid + CoA | cytosol | - | 699184.4.393_48.peg | -
Nitrazepam Microbiota nitroreduction | 3 H+ + 3 NADPH + Nitrazepam, Benzalin, Neozepam <=> 7-Amino Nitrozepam + 2 H2O + 3 NADP+ | cytosol | - | 699184.4.2147.peg or 699184.4.3361.peg or 699184.4.492.peg | -

Genes: 699184.4.393_48.peg, 699184.4.2900.peg, 699184.4.3732.peg, 699184.4.2147.peg, 699184.4.3361.peg, 699184.4.492.peg, 699184.4.1052.peg, 699184.4.3217.peg, 699184.4.1610.peg

Subsystem: Drug metabolism